Prevotella_stercorea_DSM_18206 (opencobra/cobratoolbox): Valine, leucine, and isoleucine metabolism
Organism: Leyella stercorea DSM 18206
8 reactions and 2 genes.

- 2-Oxoglutarate + L-isoleucine <=> L-glutamate(1-) + 3-methyl-2-oxopentanoate in the cytosol. isoleucine transaminase (EC 2.6.1.42), encoded by g.23116.CDS.739.
- CoA + NAD+ + 3-methyl-2-oxopentanoate => 2-methylbutanoyl-CoA(4-) + CO2 + NADH in the cytosol. 2-oxoisovalerate dehydrogenase (acylating; 3-methyl-2-oxopentanoate) (EC 1.2.1, 1.2.1.25), no gene assigned.
- 2-Oxoglutarate + L-leucine <=> L-glutamate(1-) + 4-methyl-2-oxopentanoate in the cytosol. leucine transaminase (EC 2.6.1.42, 2.6.1.6, 2.6.1.67), encoded by g.23116.CDS.739.
- CoA + NAD+ + 4-methyl-2-oxopentanoate <=> CO2 + NADH + Isovaleryl-CoA in the cytosol. 2-oxoisovalerate dehydrogenase (acylating; 4-methyl-2-oxopentaoate) (EC 1.2.1, 1.2.1.25), no gene assigned.
- 2-Oxoglutarate + L-valine <=> L-glutamate(1-) + 3-methyl-2-oxobutanoate in the cytosol. valine transaminase (EC 2.6.1.42, 2.6.1.6), encoded by g.23116.CDS.739.
- CoA + NAD+ + 3-methyl-2-oxobutanoate => CO2 + NADH + isobutyryl-CoA(4-) in the cytosol. 2-oxoisovalerate dehydrogenase (acylating; 3-methyl-2-oxobutanoate) (EC 1.2.1.25), no gene assigned.
- 2 H2O + 3 L-leucine => CO2 + 3 Ammonium + 2 Isocaproate + Isovalerate, 3-Methylbutanoate in the cytosol. Leucine oxidation by gut bacteria, no gene assigned.
- H+ + (S)-methylmalonyl-CoA(5-) => CO2 + Propanoyl-CoA in the cytosol. Methylmalonyl-CoA decarboxylase (EC 4.1.1.41, 4.1.1.9), encoded by g.23116.CDS.276.